MetaCyc:CMP phosphorylation in an organism or community that the file does not name
Subsystem of Model Exported from COBRA Toolbox (emilpaulitz/PCM), a genome-scale metabolic model of an organism or community that the file does not name. It holds 3 reactions and 1 gene.

1. ATP:CMP phosphotransferase, EC 2.7.4.14, 2.7.4.25
   Adenosine 5-triphosphate + Cytidine 5-monophosphate + 0.446876 prot_standard → Adenosine 5-diphosphate + CDP  (chloroplast)
   Note: Imported from aragem model, gpr from Uniprot

2. ATP:CMP phosphotransferase (reversible), EC 2.7.4.14, 2.7.4.25
   Adenosine 5-diphosphate + CDP + 0.446876 prot_standard → Adenosine 5-triphosphate + Cytidine 5-monophosphate  (chloroplast)
   Note: Imported from aragem model, gpr from Uniprot

3. ATP:CDP phosphotransferase, EC 2.7.4.6
   Adenosine 5-triphosphate + CDP + 0.00284732 prot_G01552 → Adenosine 5-diphosphate + Cytidine triphosphate  (chloroplast)
   Genes: ATKyr_1_5G61920